One subsystem of m9-EX_glc_e:7.44-controlContext_Model (extrevaro/e-merlin), a genome-scale metabolic model of Pseudomonas putida KT2440: 5 reactions and 5 genes.
The model file names no subsystems; reactions are grouped by the subsystem or pathway that their identifiers have in BiGG, VMH, KEGG or MetaCyc, so a group may be only a fragment of its pathway.

1. 4 Hydroxyphenylpyruvateoxygen oxidoreductase, EC 1.13.11.27
   3-(4-Hydroxyphenyl)pyruvate + O2 -> CO2 + Homogentisate C8H7O4  (cytosol)
   Genes: PP_3433

2. Homogentisateoxygen 1 2 oxidoreductase  decyclizing, EC 1.13.11.5
   Homogentisate C8H7O4 + O2 -> 4 Maleylacetoacetate C8H6O6 + H+  (cytosol)
   Genes: PP_4621

3. Maleylacetoacetate isomerase, EC 5.2.1.2
   4 Maleylacetoacetate C8H6O6 -> 4 Fumarylacetoacetate C8H6O6  (cytosol)
   Genes: PP_4619

4. Fumarylacetoacetase, EC 3.7.1.2
   4 Fumarylacetoacetate C8H6O6 + H2O -> Acetoacetate + Fumarate + H+  (cytosol)
   Genes: PP_4620

5. 3-Hydroxy-L-tyrosine carboxy-lyase, EC 4.1.1.28
   3,4-Dihydroxy-L-phenylalanine + H+ -> CO2 + Dopamine  (cytosol)
   Genes: PP_2552

Subsystem: Tyrosine metabolism